Pathway: Fatty acid biosynthesis - Salmonella enterica subsp. enterica serovar Typhimurium LT2
KEGG pathway stm00061
Organism: Salmonella enterica subsp. enterica serovar Typhimurium LT2 (Prokaryotes > Bacteria > Enterobacteria > Salmonella)
Genes are placed on KEGG's reference pathway by orthology. The organism may not use every step.
Class: Metabolism > Lipid metabolism

[Fatty acid biosynthesis, elongation (module M00083, complete in this genome)]
(1) Acetyl-[acyl-carrier protein] + Malonyl-[acyl-carrier protein] => Acetoacetyl-[acp]. Acetyl-[acyl-carrier protein] + Malonyl-[acyl-carrier protein] <=> Acetoacetyl-[acp] + CO2 + Acyl-carrier protein (R04355, EC 2.3.1.179, 2.3.1.41). Catalysed by 3-oxoacyl-[acyl-carrier-protein] synthase I: fabB (STM2378); 3-oxoacyl-[acyl-carrier-protein] synthase II: fabF (STM1197).
(2) Acetoacetyl-[acp] <=> (3R)-3-Hydroxybutanoyl-[acyl-carrier protein]. (3R)-3-Hydroxybutanoyl-[acyl-carrier protein] + NADP+ <=> Acetoacetyl-[acp] + NADPH + H+ (R04533, EC 1.1.1.100). Catalysed by 3-oxoacyl-[acyl-carrier protein] reductase: fabG (STM1195).
(3) (3R)-3-Hydroxybutanoyl-[acyl-carrier protein] <=> But-2-enoyl-[acyl-carrier protein]. (3R)-3-Hydroxybutanoyl-[acyl-carrier protein] <=> But-2-enoyl-[acyl-carrier protein] + H2O (R04428, EC 4.2.1.59). Catalysed by 3-hydroxyacyl-[acyl-carrier protein] dehydratase / trans-2-decenoyl-[acyl-carrier protein] isomerase: fabA (STM1067); 3-hydroxyacyl-[acyl-carrier-protein] dehydratase: fabZ (STM0227).
(4) But-2-enoyl-[acyl-carrier protein] <=> Butyryl-[acp]. Butyryl-[acp] + NAD+ <=> But-2-enoyl-[acyl-carrier protein] + NADH + H+ (R04429, EC 1.3.1.9). Catalysed by enoyl-[acyl-carrier protein] reductase I: fabI (STM1700). Alternatively: Butyryl-[acp] + NADP+ <=> But-2-enoyl-[acyl-carrier protein] + NADPH + H+ (R04430, EC 1.3.1.10). Catalysed by enoyl-[acyl-carrier protein] reductase I: fabI.
(5) Butyryl-[acp] + Malonyl-[acyl-carrier protein] => 3-Oxohexanoyl-[acp]. Butyryl-[acp] + Malonyl-[acyl-carrier protein] <=> 3-Oxohexanoyl-[acp] + CO2 + Acyl-carrier protein (R04952, EC 2.3.1.179, 2.3.1.41). Catalysed by 3-oxoacyl-[acyl-carrier-protein] synthase I: fabB; 3-oxoacyl-[acyl-carrier-protein] synthase II: fabF.
(6) 3-Oxohexanoyl-[acp] <=> (3R)-3-Hydroxyhexanoyl-[acyl-carrier protein]. (3R)-3-Hydroxyhexanoyl-[acyl-carrier protein] + NADP+ <=> 3-Oxohexanoyl-[acp] + NADPH + H+ (R04953, EC 1.1.1.100). Catalysed by 3-oxoacyl-[acyl-carrier protein] reductase: fabG.
(7) (3R)-3-Hydroxyhexanoyl-[acyl-carrier protein] <=> trans-Hex-2-enoyl-[acp]. (3R)-3-Hydroxyhexanoyl-[acyl-carrier protein] <=> trans-Hex-2-enoyl-[acp] + H2O (R04954, EC 4.2.1.59). Catalysed by 3-hydroxyacyl-[acyl-carrier protein] dehydratase / trans-2-decenoyl-[acyl-carrier protein] isomerase: fabA; 3-hydroxyacyl-[acyl-carrier-protein] dehydratase: fabZ.
(8) trans-Hex-2-enoyl-[acp] <=> Hexanoyl-[acp]. Hexanoyl-[acp] + NAD+ <=> trans-Hex-2-enoyl-[acp] + NADH + H+ (R04955, EC 1.3.1.9). Catalysed by enoyl-[acyl-carrier protein] reductase I: fabI. Alternatively: Hexanoyl-[acp] + NADP+ <=> trans-Hex-2-enoyl-[acp] + NADPH + H+ (R04956, EC 1.3.1.10). Catalysed by enoyl-[acyl-carrier protein] reductase I: fabI.
(9) Hexanoyl-[acp] + Malonyl-[acyl-carrier protein] => 3-Oxooctanoyl-[acp]. Hexanoyl-[acp] + Malonyl-[acyl-carrier protein] <=> 3-Oxooctanoyl-[acp] + CO2 + Acyl-carrier protein (R04957, EC 2.3.1.179, 2.3.1.41). Catalysed by 3-oxoacyl-[acyl-carrier-protein] synthase I: fabB; 3-oxoacyl-[acyl-carrier-protein] synthase II: fabF.
(10) 3-Oxooctanoyl-[acp] <=> (3R)-3-Hydroxyoctanoyl-[acyl-carrier protein]. (3R)-3-Hydroxyoctanoyl-[acyl-carrier protein] + NADP+ <=> 3-Oxooctanoyl-[acp] + NADPH + H+ (R04536, EC 1.1.1.100). Catalysed by 3-oxoacyl-[acyl-carrier protein] reductase: fabG.
(11) (3R)-3-Hydroxyoctanoyl-[acyl-carrier protein] <=> trans-Oct-2-enoyl-[acp]. (3R)-3-Hydroxyoctanoyl-[acyl-carrier protein] <=> trans-Oct-2-enoyl-[acp] + H2O (R04537, EC 4.2.1.59). Catalysed by 3-hydroxyacyl-[acyl-carrier protein] dehydratase / trans-2-decenoyl-[acyl-carrier protein] isomerase: fabA; 3-hydroxyacyl-[acyl-carrier-protein] dehydratase: fabZ.
(12) trans-Oct-2-enoyl-[acp] <=> Octanoyl-[acp]. Octanoyl-[acp] + NAD+ <=> trans-Oct-2-enoyl-[acp] + NADH + H+ (R04958, EC 1.3.1.9). Catalysed by enoyl-[acyl-carrier protein] reductase I: fabI. Alternatively: Octanoyl-[acp] + NADP+ <=> trans-Oct-2-enoyl-[acp] + NADPH + H+ (R04959, EC 1.3.1.10). Catalysed by enoyl-[acyl-carrier protein] reductase I: fabI.
(13) Octanoyl-[acp] + Malonyl-[acyl-carrier protein] => 3-Oxodecanoyl-[acp]. Octanoyl-[acp] + Malonyl-[acyl-carrier protein] <=> 3-Oxodecanoyl-[acp] + CO2 + Acyl-carrier protein (R04960, EC 2.3.1.179, 2.3.1.41). Catalysed by 3-oxoacyl-[acyl-carrier-protein] synthase I: fabB; 3-oxoacyl-[acyl-carrier-protein] synthase II: fabF.
(14) 3-Oxodecanoyl-[acp] <=> (3R)-3-Hydroxydecanoyl-[acyl-carrier protein]. (3R)-3-Hydroxydecanoyl-[acyl-carrier protein] + NADP+ <=> 3-Oxodecanoyl-[acp] + NADPH (R04534, EC 1.1.1.100). Catalysed by 3-oxoacyl-[acyl-carrier protein] reductase: fabG.
(15) (3R)-3-Hydroxydecanoyl-[acyl-carrier protein] <=> trans-Dec-2-enoyl-[acp]. (3R)-3-Hydroxydecanoyl-[acyl-carrier protein] <=> trans-Dec-2-enoyl-[acp] + H2O (R04535, EC 4.2.1.59). Catalysed by 3-hydroxyacyl-[acyl-carrier protein] dehydratase / trans-2-decenoyl-[acyl-carrier protein] isomerase: fabA; 3-hydroxyacyl-[acyl-carrier-protein] dehydratase: fabZ.
(16) trans-Dec-2-enoyl-[acp] <=> Decanoyl-[acp]. Decanoyl-[acp] + NAD+ <=> trans-Dec-2-enoyl-[acp] + NADH + H+ (R04961, EC 1.3.1.9). Catalysed by enoyl-[acyl-carrier protein] reductase I: fabI. Alternatively: Decanoyl-[acp] + NADP+ <=> trans-Dec-2-enoyl-[acp] + NADPH + H+ (R04962, EC 1.3.1.10). Catalysed by enoyl-[acyl-carrier protein] reductase I: fabI.
(17) Decanoyl-[acp] + Malonyl-[acyl-carrier protein] => 3-Oxododecanoyl-[acp]. Decanoyl-[acp] + Malonyl-[acyl-carrier protein] <=> 3-Oxododecanoyl-[acp] + CO2 + Acyl-carrier protein (R04963, EC 2.3.1.179, 2.3.1.41). Catalysed by 3-oxoacyl-[acyl-carrier-protein] synthase I: fabB; 3-oxoacyl-[acyl-carrier-protein] synthase II: fabF.
(18) 3-Oxododecanoyl-[acp] <=> (3R)-3-Hydroxydodecanoyl-[acyl-carrier protein]. (3R)-3-Hydroxydodecanoyl-[acyl-carrier protein] + NADP+ <=> 3-Oxododecanoyl-[acp] + NADPH + H+ (R04964, EC 1.1.1.100). Catalysed by 3-oxoacyl-[acyl-carrier protein] reductase: fabG.
(19) (3R)-3-Hydroxydodecanoyl-[acyl-carrier protein] <=> trans-Dodec-2-enoyl-[acp]. (3R)-3-Hydroxydodecanoyl-[acyl-carrier protein] <=> trans-Dodec-2-enoyl-[acp] + H2O (R04965, EC 4.2.1.59). Catalysed by 3-hydroxyacyl-[acyl-carrier protein] dehydratase / trans-2-decenoyl-[acyl-carrier protein] isomerase: fabA; 3-hydroxyacyl-[acyl-carrier-protein] dehydratase: fabZ.
(20) trans-Dodec-2-enoyl-[acp] <=> Dodecanoyl-[acyl-carrier protein]. Dodecanoyl-[acyl-carrier protein] + NAD+ <=> trans-Dodec-2-enoyl-[acp] + NADH + H+ (R04724, EC 1.3.1.9). Catalysed by enoyl-[acyl-carrier protein] reductase I: fabI. Alternatively: Dodecanoyl-[acyl-carrier protein] + NADP+ <=> trans-Dodec-2-enoyl-[acp] + NADPH + H+ (R04725, EC 1.3.1.10). Catalysed by enoyl-[acyl-carrier protein] reductase I: fabI.
(21) Dodecanoyl-[acyl-carrier protein] + Malonyl-[acyl-carrier protein] => 3-Oxotetradecanoyl-[acp]. Dodecanoyl-[acyl-carrier protein] + Malonyl-[acyl-carrier protein] <=> 3-Oxotetradecanoyl-[acp] + CO2 + Acyl-carrier protein (R04726, EC 2.3.1.179, 2.3.1.41). Catalysed by 3-oxoacyl-[acyl-carrier-protein] synthase I: fabB; 3-oxoacyl-[acyl-carrier-protein] synthase II: fabF.
(22) 3-Oxotetradecanoyl-[acp] <=> (3R)-3-Hydroxytetradecanoyl-[acyl-carrier protein]. (3R)-3-Hydroxytetradecanoyl-[acyl-carrier protein] + NADP+ <=> 3-Oxotetradecanoyl-[acp] + NADPH + H+ (R04566, EC 1.1.1.100). Catalysed by 3-oxoacyl-[acyl-carrier protein] reductase: fabG.
(23) (3R)-3-Hydroxytetradecanoyl-[acyl-carrier protein] <=> trans-Tetradec-2-enoyl-[acp]. (3R)-3-Hydroxytetradecanoyl-[acyl-carrier protein] <=> trans-Tetradec-2-enoyl-[acp] + H2O (R04568, EC 4.2.1.59). Catalysed by 3-hydroxyacyl-[acyl-carrier protein] dehydratase / trans-2-decenoyl-[acyl-carrier protein] isomerase: fabA; 3-hydroxyacyl-[acyl-carrier-protein] dehydratase: fabZ.
(24) trans-Tetradec-2-enoyl-[acp] <=> Tetradecanoyl-[acp]. Tetradecanoyl-[acp] + NAD+ <=> trans-Tetradec-2-enoyl-[acp] + NADH + H+ (R04966, EC 1.3.1.9). Catalysed by enoyl-[acyl-carrier protein] reductase I: fabI. Alternatively: Tetradecanoyl-[acp] + NADP+ <=> trans-Tetradec-2-enoyl-[acp] + NADPH + H+ (R04967, EC 1.3.1.10). Catalysed by enoyl-[acyl-carrier protein] reductase I: fabI.
(25) Tetradecanoyl-[acp] + Malonyl-[acyl-carrier protein] => 3-Oxohexadecanoyl-[acp]. Tetradecanoyl-[acp] + Malonyl-[acyl-carrier protein] <=> 3-Oxohexadecanoyl-[acp] + CO2 + Acyl-carrier protein (R04968, EC 2.3.1.179, 2.3.1.41). Catalysed by 3-oxoacyl-[acyl-carrier-protein] synthase I: fabB; 3-oxoacyl-[acyl-carrier-protein] synthase II: fabF.
(26) 3-Oxohexadecanoyl-[acp] <=> (3R)-3-Hydroxypalmitoyl-[acyl-carrier protein]. (3R)-3-Hydroxypalmitoyl-[acyl-carrier protein] + NADP+ <=> 3-Oxohexadecanoyl-[acp] + NADPH + H+ (R04543, EC 1.1.1.100). Catalysed by 3-oxoacyl-[acyl-carrier protein] reductase: fabG.
(27) (3R)-3-Hydroxypalmitoyl-[acyl-carrier protein] <=> trans-Hexadec-2-enoyl-[acp]. (3R)-3-Hydroxypalmitoyl-[acyl-carrier protein] <=> trans-Hexadec-2-enoyl-[acp] + H2O (R04544, EC 4.2.1.59). Catalysed by 3-hydroxyacyl-[acyl-carrier protein] dehydratase / trans-2-decenoyl-[acyl-carrier protein] isomerase: fabA; 3-hydroxyacyl-[acyl-carrier-protein] dehydratase: fabZ.
(28) trans-Hexadec-2-enoyl-[acp] <=> Hexadecanoyl-[acp]. Hexadecanoyl-[acp] + NAD+ <=> trans-Hexadec-2-enoyl-[acp] + NADH + H+ (R04969, EC 1.3.1.9). Catalysed by enoyl-[acyl-carrier protein] reductase I: fabI. Alternatively: Hexadecanoyl-[acp] + NADP+ <=> trans-Hexadec-2-enoyl-[acp] + NADPH + H+ (R04970, EC 1.3.1.10). Catalysed by enoyl-[acyl-carrier protein] reductase I: fabI.

[Fatty acid biosynthesis, initiation (module M00082, complete in this genome)]
(1) Acetyl-CoA <=> Malonyl-CoA. ATP + Acetyl-CoA + HCO3- <=> ADP + Orthophosphate + Malonyl-CoA (R00742, EC 6.4.1.2). Catalysed by acetyl-CoA carboxylase, biotin carboxylase subunit: accC (STM3380); acetyl-CoA carboxylase carboxyl transferase subunit alpha: accA (STM0232); acetyl-CoA carboxylase carboxyl transferase subunit beta: accD (STM2366); acetyl-CoA carboxylase biotin carboxyl carrier protein: accB (STM3379).
(2) Malonyl-CoA => Malonyl-[acyl-carrier protein]. Malonyl-CoA + Acyl-carrier protein <=> CoA + Malonyl-[acyl-carrier protein] (R01626, EC 2.3.1.39). Catalysed by [acyl-carrier-protein] S-malonyltransferase: fabD (STM1194).
(3) From the substrate of step 1: Acetyl-CoA => Acetyl-[acyl-carrier protein]. Reaction R01624. No gene is listed for this step.
(4) Acetyl-[acyl-carrier protein] + Malonyl-[acyl-carrier protein] => Acetoacetyl-[acp]. Reaction R04355 (fabB, fabF), as in step 1 of module M00083.
Alternative to steps 3-4: Acetyl-CoA + Malonyl-[acyl-carrier protein] => Acetoacetyl-[acp]. Acetyl-CoA + Malonyl-[acyl-carrier protein] <=> Acetoacetyl-[acp] + CoA + CO2 (R10707, EC 2.3.1.180). Catalysed by 3-oxoacyl-[acyl-carrier-protein] synthase III: fabH (STM1193).

[Further reactions]
Hexadecanoic acid => Palmitoyl-CoA. ATP + Hexadecanoic acid + CoA <=> AMP + Palmitoyl-CoA + Diphosphate (R01280, EC 6.2.1.3). Catalysed by long-chain-fatty-acid---CoA ligase: fadD (STM1818).
Acyl-[acyl-carrier protein] + Malonyl-[acyl-carrier protein] => 3-Oxoacyl-[acyl-carrier protein]. Acyl-[acyl-carrier protein] + Malonyl-[acyl-carrier protein] <=> 3-Oxoacyl-[acyl-carrier protein] + CO2 + Acyl-carrier protein (R02768, EC 2.3.1.179, 2.3.1.41). Catalysed by 3-oxoacyl-[acyl-carrier-protein] synthase I: fabB; 3-oxoacyl-[acyl-carrier-protein] synthase II: fabF.
3-Oxoacyl-[acyl-carrier protein] <=> (3R)-3-Hydroxyacyl-[acyl-carrier protein]. (3R)-3-Hydroxyacyl-[acyl-carrier protein] + NADP+ <=> 3-Oxoacyl-[acyl-carrier protein] + NADPH + H+ (R02767, EC 1.1.1.100). Catalysed by 3-oxoacyl-[acyl-carrier protein] reductase: fabG.
(3R)-3-Hydroxyacyl-[acyl-carrier protein] <=> trans-2,3-Dehydroacyl-[acyl-carrier protein]. (3R)-3-Hydroxyacyl-[acyl-carrier protein] <=> trans-2,3-Dehydroacyl-[acyl-carrier protein] + H2O (R10208, EC 4.2.1.59). Catalysed by 3-hydroxyacyl-[acyl-carrier protein] dehydratase / trans-2-decenoyl-[acyl-carrier protein] isomerase: fabA; 3-hydroxyacyl-[acyl-carrier-protein] dehydratase: fabZ.
trans-2,3-Dehydroacyl-[acyl-carrier protein] <=> Acyl-[acyl-carrier protein]. Acyl-[acyl-carrier protein] + NAD+ <=> trans-2,3-Dehydroacyl-[acyl-carrier protein] + NADH + H+ (R01403, EC 1.3.1.9). Catalysed by enoyl-[acyl-carrier protein] reductase I: fabI.
trans-2,3-Dehydroacyl-[acyl-carrier protein] <=> Acyl-[acyl-carrier protein]. Acyl-[acyl-carrier protein] + NADP+ <=> trans-2,3-Dehydroacyl-[acyl-carrier protein] + NADPH + H+ (R01404, EC 1.3.1.10). Catalysed by enoyl-[acyl-carrier protein] reductase I: fabI.
Hexadecanoyl-[acp] + Malonyl-[acyl-carrier protein] => 3-Oxostearoyl-[acp]. Hexadecanoyl-[acp] + Malonyl-[acyl-carrier protein] <=> 3-Oxostearoyl-[acp] + Acyl-carrier protein + CO2 (R07762, EC 2.3.1.179, 2.3.1.41). Catalysed by 3-oxoacyl-[acyl-carrier-protein] synthase I: fabB; 3-oxoacyl-[acyl-carrier-protein] synthase II: fabF.
3-Oxostearoyl-[acp] <=> (3R)-3-Hydroxyoctadecanoyl-[acyl-carrier protein]. 3-Oxostearoyl-[acp] + NADPH + H+ <=> (3R)-3-Hydroxyoctadecanoyl-[acyl-carrier protein] + NADP+ (R07763, EC 1.1.1.100). Catalysed by 3-oxoacyl-[acyl-carrier protein] reductase: fabG.
(3R)-3-Hydroxyoctadecanoyl-[acyl-carrier protein] <=> (2E)-Octadecenoyl-[acp]. (3R)-3-Hydroxyoctadecanoyl-[acyl-carrier protein] <=> (2E)-Octadecenoyl-[acp] + H2O (R07764, EC 2.3.1.-, 4.2.1.-). Catalysed by 3-hydroxyacyl-[acyl-carrier-protein] dehydratase: fabZ.
(2E)-Octadecenoyl-[acp] <=> Octadecanoyl-[acyl-carrier protein]. (2E)-Octadecenoyl-[acp] + NADH + H+ <=> Octadecanoyl-[acyl-carrier protein] + NAD+ (R07765, EC 1.3.1.9). Catalysed by enoyl-[acyl-carrier protein] reductase I: fabI.
trans-Dec-2-enoyl-[acp] <=> cis-Dec-3-enoyl-[acp] (R07639, EC 5.3.3.14). Catalysed by 3-hydroxyacyl-[acyl-carrier protein] dehydratase / trans-2-decenoyl-[acyl-carrier protein] isomerase: fabA.
Long-chain fatty acid => Long-chain acyl-CoA. ATP + Long-chain fatty acid + CoA <=> AMP + Diphosphate + Long-chain acyl-CoA (R00390, EC 6.2.1.3). Catalysed by long-chain-fatty-acid---CoA ligase: fadD.

[Other genes on the map]
acpP (STM1196): acyl carrier protein [K02078]
iacP (STM2881): putative acyl carrier protein [K02078]

[Compounds on the reference map, across all species]
Acetyl-CoA; Malonyl-CoA; Palmitoyl-CoA; Acyl-[acyl-carrier protein]; Acyl-carrier protein; Hexadecanoic acid; Malonate; Long-chain fatty acid; 3-Oxoacyl-[acyl-carrier protein]; trans-2,3-Dehydroacyl-[acyl-carrier protein]; (9Z)-Octadecenoic acid; Oleoyl-[acyl-carrier protein]; Malonyl-[acyl-carrier protein]; (3R)-3-Hydroxyacyl-[acyl-carrier protein]; Octadecanoic acid; Decanoic acid; Dodecanoic acid; Long-chain acyl-CoA; Acetyl-[acyl-carrier protein]; Octadecanoyl-[acyl-carrier protein]; cis-Dec-3-enoyl-[acp]; But-2-enoyl-[acyl-carrier protein]; (3R)-3-Hydroxybutanoyl-[acyl-carrier protein]; (3R)-3-Hydroxydecanoyl-[acyl-carrier protein]; (3R)-3-Hydroxyoctanoyl-[acyl-carrier protein]; (3R)-3-Hydroxypalmitoyl-[acyl-carrier protein]; (3R)-3-Hydroxytetradecanoyl-[acyl-carrier protein]; Dodecanoyl-[acyl-carrier protein]; Acetoacetyl-[acp]; Butyryl-[acp]; 3-Oxohexanoyl-[acp]; (3R)-3-Hydroxyhexanoyl-[acyl-carrier protein]; trans-Hex-2-enoyl-[acp]; Hexanoyl-[acp]; 3-Oxooctanoyl-[acp]; trans-Oct-2-enoyl-[acp]; Octanoyl-[acp]; 3-Oxodecanoyl-[acp]; trans-Dec-2-enoyl-[acp]; Decanoyl-[acp]; 3-Oxododecanoyl-[acp]; (3R)-3-Hydroxydodecanoyl-[acyl-carrier protein]; trans-Dodec-2-enoyl-[acp]; 3-Oxotetradecanoyl-[acp]; trans-Tetradec-2-enoyl-[acp]; Tetradecanoyl-[acp]; 3-Oxohexadecanoyl-[acp]; trans-Hexadec-2-enoyl-[acp]; Hexadecanoyl-[acp]; Octanoic acid; Tetradecanoic acid; (9Z)-Hexadecenoic acid; 3-Oxostearoyl-[acp]; (3R)-3-Hydroxyoctadecanoyl-[acyl-carrier protein]; (2E)-Octadecenoyl-[acp]; Hexadecenoyl-[acyl-carrier protein]; Long-chain acyl-[acyl-carrier protein]; n-7 Unsaturated acyl-[acyl-carrier protein]

[Modules complete in this genome]
beta-Oxidation, acyl-CoA synthesis (M00086)
Fatty acid biosynthesis, initiation (M00082)
Fatty acid biosynthesis, elongation (M00083)

[Related pathways]
Citrate cycle (TCA cycle); Fatty acid degradation; beta-Alanine metabolism; Glycerolipid metabolism; Glycerophospholipid metabolism; Pyruvate metabolism; Lipoic acid metabolism
